Membrane Lipid Metabolism in Burkholderia sp. BT03
Subsystem of Burkholderia_sp._BT03_proteins_newids (pranjan77/syncom_tests), a genome-scale metabolic model of Burkholderia sp. BT03. It holds 24 reactions and 31 genes.
The model file names no subsystems; reactions are grouped by the subsystem or pathway that their identifiers have in BiGG, VMH, KEGG or MetaCyc, so a group may be only a fragment of its pathway.

reaction | equation | compartment | EC | gene rule | PMID
Acetyl-CoA acyltransferase (hexadecanoyl-CoA), (r) | 3-Oxooctadecanoyl-CoA + CoA ⇌ Acetyl-CoA + Palmitoyl-CoA (n-C16:0CoA) | cytosol | - | Burkholderia_sp__BT03_B5Z53_RS33755 | -
Acetyl-CoA C-acetyltransferase | 2 Acetyl-CoA ⇌ Acetoacetyl-CoA + CoA | cytosol | 2.3.1.9 | Burkholderia_sp__BT03_B5Z53_RS00970 or Burkholderia_sp__BT03_B5Z53_RS01105 or Burkholderia_sp__BT03_B5Z53_RS16275 or Burkholderia_sp__BT03_B5Z53_RS17455 or Burkholderia_sp__BT03_B5Z53_RS23975 or Burkholderia_sp__BT03_B5Z53_RS30435 or Burkholderia_sp__BT03_B5Z53_RS33755 or Burkholderia_sp__BT03_B5Z53_RS34750 | -
3-hydroxyacyl-CoA dehydrogenase (acetoacetyl-CoA) | Acetoacetyl-CoA + H+ + NADH ⇌ (S)-3-Hydroxybutanoyl-CoA + NAD+ | cytosol | 1.1.1.35 | Burkholderia_sp__BT03_B5Z53_RS22735 or Burkholderia_sp__BT03_B5Z53_RS28040 or Burkholderia_sp__BT03_B5Z53_RS35540 or Burkholderia_sp__BT03_B5Z53_RS38100 | -
3-hydroxyacyl-CoA dehydratase (3-hydroxybutanoyl-CoA) | (S)-3-Hydroxybutanoyl-CoA ⇌ Crotonoyl-CoA + H2O | cytosol | 4.2.1.150, 4.2.1.17, 4.2.1.55 | Burkholderia_sp__BT03_B5Z53_RS01080 or Burkholderia_sp__BT03_B5Z53_RS04105 or Burkholderia_sp__BT03_B5Z53_RS06540 or Burkholderia_sp__BT03_B5Z53_RS10050 or Burkholderia_sp__BT03_B5Z53_RS12010 or Burkholderia_sp__BT03_B5Z53_RS19475 or Burkholderia_sp__BT03_B5Z53_RS30425 or Burkholderia_sp__BT03_B5Z53_RS38100 | -
Acetyl-CoA C-acyltransferase (butanoyl-CoA) (r) | Acetyl-CoA + Butanoyl-CoA ⇌ 3-Oxohexanoyl-CoA + CoA | cytosol | 2.3.1.16, 2.3.1.9 | Burkholderia_sp__BT03_B5Z53_RS34750 | -
Acetyl-CoA C-acyltransferase (hexanoyl-CoA) (r) | Acetyl-CoA + Hexanoyl-CoA (n-C6:0CoA) ⇌ 3-Oxooctanoyl-CoA + CoA | cytosol | 2.3.1.9 | Burkholderia_sp__BT03_B5Z53_RS34750 | -
Acetyl-CoA C-acyltransferase (octanoyl-CoA) (r) | Acetyl-CoA + Octanoyl-CoA (n-C8:0CoA) ⇌ 3-Oxodecanoyl-CoA + CoA | cytosol | 2.3.1.16, 2.3.1.9 | Burkholderia_sp__BT03_B5Z53_RS34750 | -
Acetyl-CoA C-acyltransferase (decanoyl-CoA) (r) | Acetyl-CoA + Decanoyl-CoA (n-C10:0CoA) ⇌ 3-Oxododecanoyl-CoA + CoA | cytosol | 2.3.1.9 | Burkholderia_sp__BT03_B5Z53_RS34750 | -
3-ketoacyl-CoA thiolase | 3-Oxododecanoyl-CoA + CoA → Acetyl-CoA + Decanoyl-CoA (n-C10:0CoA) | cytosol | - | Burkholderia_sp__BT03_B5Z53_RS33755 | -
Acetyl-CoA C-acyltransferase (dodecanoyl-CoA) (r) | Acetyl-CoA + Dodecanoyl-CoA (n-C12:0CoA) ⇌ 3-Oxotetradecanoyl-CoA + CoA | cytosol | 2.3.1.16, 2.3.1.9 | - | -
3-ketoacyl-CoA thiolase | 3-Oxotetradecanoyl-CoA + CoA → Acetyl-CoA + Dodecanoyl-CoA (n-C12:0CoA) | cytosol | - | Burkholderia_sp__BT03_B5Z53_RS33755 | -
Acetyl-CoA C-acyltransferase (tetradecanoyl-CoA) (r) | Acetyl-CoA + Tetradecanoyl-CoA (n-C14:0CoA) ⇌ 3-Oxohexadecanoyl-CoA + CoA | cytosol | 2.3.1.155, 2.3.1.16, 2.3.1.9 | Burkholderia_sp__BT03_B5Z53_RS34750 | -
3-hydroxyacyl-CoA dehydrogenase (3-oxohexadecanoyl-CoA) | 3-Oxohexadecanoyl-CoA + H+ + NADH ⇌ (S)-3-Hydroxyhexadecanoyl-CoA + NAD+ | cytosol | 1.1.1.211, 1.1.1.35 | Burkholderia_sp__BT03_B5Z53_RS22735 or Burkholderia_sp__BT03_B5Z53_RS34745 or Burkholderia_sp__BT03_B5Z53_RS38100 | -
3-hydroxyacyl-CoA dehydratase (3-hydroxyhexadecanoyl-CoA) | (S)-3-Hydroxyhexadecanoyl-CoA ⇌ H2O + Trans-Hexadec-2-enoyl-CoA | cytosol | 4.2.1.17, 4.2.1.74 | Burkholderia_sp__BT03_B5Z53_RS01080 or Burkholderia_sp__BT03_B5Z53_RS04105 or Burkholderia_sp__BT03_B5Z53_RS06540 or Burkholderia_sp__BT03_B5Z53_RS10050 or Burkholderia_sp__BT03_B5Z53_RS12010 or Burkholderia_sp__BT03_B5Z53_RS19475 or Burkholderia_sp__BT03_B5Z53_RS30425 or Burkholderia_sp__BT03_B5Z53_RS38100 | -
Acyl-CoA dehydrogenase (hexadecanoyl-CoA) | FAD + Palmitoyl-CoA (n-C16:0CoA) ⇌ FADH2 + Trans-Hexadec-2-enoyl-CoA | cytosol | 1.3.3.6, 1.3.8.7, 1.3.8.8, 1.3.8.9, 1.3.99.-, 1.3.99.3 | Burkholderia_sp__BT03_B5Z53_RS10835 or Burkholderia_sp__BT03_B5Z53_RS12155 or Burkholderia_sp__BT03_B5Z53_RS24755 or Burkholderia_sp__BT03_B5Z53_RS34740 or Burkholderia_sp__BT03_B5Z53_RS36475 or Burkholderia_sp__BT03_B5Z53_RS38640 or Burkholderia_sp__BT03_B5Z53_RS48570 | -
Acetyl-CoA:oxalate CoA-transferase | Acetyl-CoA + Oxalate ⇌ Acetate + Oxalyl-CoA | cytosol | - | Burkholderia_sp__BT03_B5Z53_RS48320 | -
Acyl-CoA dehydrogenase (dodecanoyl-CoA) | Dodecanoyl-CoA (n-C12:0CoA) + FAD ⇌ Trans-Dodec-2-enoyl-CoA + FADH2 | cytosol | 1.3.3.6, 1.3.8.7, 1.3.8.8, 1.3.99.-, 1.3.99.3 | Burkholderia_sp__BT03_B5Z53_RS10835 or Burkholderia_sp__BT03_B5Z53_RS12155 or Burkholderia_sp__BT03_B5Z53_RS24755 or Burkholderia_sp__BT03_B5Z53_RS26100 or Burkholderia_sp__BT03_B5Z53_RS36475 or Burkholderia_sp__BT03_B5Z53_RS36900 or Burkholderia_sp__BT03_B5Z53_RS38640 or Burkholderia_sp__BT03_B5Z53_RS48570 | -
3-hydroxyacyl-CoA dehydratase (3-hydroxydodecanoyl-CoA) | (S)-3-Hydroxydodecanoyl-CoA ⇌ Trans-Dodec-2-enoyl-CoA + H2O | cytosol | 4.2.1.17, 4.2.1.74 | Burkholderia_sp__BT03_B5Z53_RS01080 or Burkholderia_sp__BT03_B5Z53_RS04105 or Burkholderia_sp__BT03_B5Z53_RS06540 or Burkholderia_sp__BT03_B5Z53_RS10050 or Burkholderia_sp__BT03_B5Z53_RS12010 or Burkholderia_sp__BT03_B5Z53_RS19475 or Burkholderia_sp__BT03_B5Z53_RS30425 or Burkholderia_sp__BT03_B5Z53_RS38100 | -
3-hydroxyacyl-CoA dehydrogenase (3-oxotetradecanoyl-CoA) | 3-Oxotetradecanoyl-CoA + H+ + NADH ⇌ (S)-3-Hydroxytetradecanoyl-CoA + NAD+ | cytosol | 1.1.1.211, 1.1.1.35 | Burkholderia_sp__BT03_B5Z53_RS22735 or Burkholderia_sp__BT03_B5Z53_RS34745 or Burkholderia_sp__BT03_B5Z53_RS38100 | -
3-hydroxyacyl-CoA dehydratase (3-hydroxytetradecanoyl-CoA) | (S)-3-Hydroxytetradecanoyl-CoA ⇌ H2O + Trans-Tetradec-2-enoyl-CoA | cytosol | 4.2.1.17, 4.2.1.74 | Burkholderia_sp__BT03_B5Z53_RS01080 or Burkholderia_sp__BT03_B5Z53_RS04105 or Burkholderia_sp__BT03_B5Z53_RS06540 or Burkholderia_sp__BT03_B5Z53_RS10050 or Burkholderia_sp__BT03_B5Z53_RS12010 or Burkholderia_sp__BT03_B5Z53_RS19475 or Burkholderia_sp__BT03_B5Z53_RS30425 or Burkholderia_sp__BT03_B5Z53_RS38100 | -
Acyl-CoA dehydrogenase (butanoyl-CoA) | Butanoyl-CoA + FAD → Crotonoyl-CoA + FADH2 | cytosol | 1.3.3.6, 1.3.8.1, 1.3.8.7, 1.3.99.-, 1.3.99.3 | Burkholderia_sp__BT03_B5Z53_RS10835 or Burkholderia_sp__BT03_B5Z53_RS12155 or Burkholderia_sp__BT03_B5Z53_RS24755 or Burkholderia_sp__BT03_B5Z53_RS33745 or Burkholderia_sp__BT03_B5Z53_RS36475 or Burkholderia_sp__BT03_B5Z53_RS38640 or Burkholderia_sp__BT03_B5Z53_RS48570 | -
Acyl-CoA dehydrogenase (octadecanoyl-CoA) | FAD + Stearoyl-CoA (n-C18:0CoA) ⇌ FADH2 + Trans-Octadec-2-enoyl-CoA | cytosol | - | Burkholderia_sp__BT03_B5Z53_RS10835 or Burkholderia_sp__BT03_B5Z53_RS12155 or Burkholderia_sp__BT03_B5Z53_RS24755 or Burkholderia_sp__BT03_B5Z53_RS34740 or Burkholderia_sp__BT03_B5Z53_RS36475 or Burkholderia_sp__BT03_B5Z53_RS38640 or Burkholderia_sp__BT03_B5Z53_RS48570 | -
3-hydroxyacyl-CoA dehydratase (3-hydroxyoctadecanoyl-CoA) | (S)-3-Hydroxyoctadecanoyl-CoA ⇌ H2O + Trans-Octadec-2-enoyl-CoA | cytosol | 4.2.1.134, 4.2.1.17 | Burkholderia_sp__BT03_B5Z53_RS01080 or Burkholderia_sp__BT03_B5Z53_RS04105 or Burkholderia_sp__BT03_B5Z53_RS06540 or Burkholderia_sp__BT03_B5Z53_RS10050 or Burkholderia_sp__BT03_B5Z53_RS12010 or Burkholderia_sp__BT03_B5Z53_RS19475 or Burkholderia_sp__BT03_B5Z53_RS30425 or Burkholderia_sp__BT03_B5Z53_RS38100 | -
3-hydroxyacyl-CoA dehydrogenase (3-oxooctadecanoyl-CoA), peroxisomal | 3-Oxooctadecanoyl-CoA + H+ + NADH ⇌ (S)-3-Hydroxyoctadecanoyl-CoA + NAD+ | cytosol | 1.1.1.35 | Burkholderia_sp__BT03_B5Z53_RS22735 or Burkholderia_sp__BT03_B5Z53_RS38100 | -